Formaldehyde assimilation: Ribulose monophosphate pathway in Staphylococcus aureus subsp. aureus Mu3
Subsystem of Staphylococcus aureus subsp. aureus Mu3 SEED model (ModelSEED/ProjectNotebooks), a genome-scale metabolic model of Staphylococcus aureus subsp. aureus Mu3. It holds 8 reactions and 7 genes.

reaction | equation | compartment | EC | gene rule | PMID
rxn00558: D-Glucose-6-phosphate ketol-isomerase | D-glucose-6-phosphate <-> D-fructose-6-phosphate | cytosol | 5.3.1.9 | peg.882 | -
rxn00555: L-Glutamine:D-fructose-6-phosphate aminotransferase (hexose | L-Glutamine + D-fructose-6-phosphate <-> L-Glutamate + D-Glucosamine phosphate | cytosol | 2.6.1.16 | peg.1981 | -
rxn00552: D-Glucosamine-6-phosphate ketol-isomerase(deaminating) | H2O + D-Glucosamine phosphate -> NH3 + D-fructose-6-phosphate | cytosol | 3.5.99.6 | peg.536 | -
rxn02380: beta-D-Glucose 6-phosphate ketol-isomerase | beta-D-Glucose 6-phosphate <-> D-fructose-6-phosphate | cytosol | 5.3.1.9 | peg.882 | -
rxn00604: D-Glucose-6-phosphate:NADP+ 1-oxoreductase | NADP + D-glucose-6-phosphate <-> NADPH + H+ + 6-phospho-D-glucono-1-5-lactone | cytosol | 1.1.1.49 | peg.1388 | -
rxn01476: 6-Phospho-D-glucono-1,5-lactone lactonohydrolase | H2O + 6-phospho-D-glucono-1-5-lactone <-> H+ + 6-Phospho-D-gluconate | cytosol | 3.1.1.31 | peg.1778 | -
rxn01115: 6-Phospho-D-gluconate:NADP+ 2-oxidoreductase (decarboxylating) | NADP + 6-Phospho-D-gluconate -> NADPH + CO2 + D-Ribulose5-phosphate | cytosol | 1.1.1.44 | peg.1394 | -
rxn00786: D-Fructose-1,6-bisphosphate D-glyceraldehyde-3-phosphate-lyase | D-fructose-1,6-bisphosphate <-> Glycerone-phosphate + Glyceraldehyde3-phosphate | cytosol | 4.1.2.13 | peg.2391 | -

Genes: peg.882, peg.1388, peg.2391, peg.1981, peg.1394, peg.1778, peg.536